Glycerophospholipid metabolism in Desulfobacula toluolica (strain DSM 7467 / Tol2)
Subsystem of Path2Models BMID000000142532, a genome-scale metabolic model of Desulfobacula toluolica (strain DSM 7467 / Tol2). It holds 13 reactions and 15 genes.
The model assigns no subsystems; reactions are grouped by the KEGG pathway of their KEGG reaction, so a group may be only a fragment of its pathway. Arrows are two-way because the pipeline did not curate directions.

1. CDP-diacylglycerol:L-serine 3-phosphatidyltransferase (MNXR58187_i), EC 2.7.8.8
   H(+) + CMP + 3-sn-phosphatidyl-L-serine <=> a CDP-diacylglycerol + L-serine  (intracellular)
   Genes: TOL2_C13700 or TOL2_C26630 or TOL2_C37960

2. CTP:phosphatidate cytidyltransferase (MNXR5890_i), EC 2.7.7.41
   H(+) + diphosphate(3-) + a CDP-diacylglycerol <=> H(+) + a 1,2-diacylglycerol-3-phosphate + CTP(3-)  (intracellular)
   Genes: TOL2_C16400

3. acyl-CoA:1-acyl-sn-glycerol-3-phosphate 2-O-acyltransferase (MNXR7806_i), EC 2.3.1.51
   a 1,2-diacylglycerol-3-phosphate + CoA <=> 1-acyl-sn-glycerol 3-phosphate + acyl-CoA  (intracellular)
   Genes: TOL2_C14840 or TOL2_C19840 or TOL2_C38360

4. acyl-CoA:sn-glycerol-3-phosphate 1-O-acyltransferase (MNXR6027_i), EC 2.3.1.15
   CoA + 1-acyl-sn-glycerol 3-phosphate <=> acyl-CoA + sn-glycerol 3-phosphate(2-)  (intracellular)
   Genes: TOL2_C31460

5. sn-Glycero-3-phosphoethanolamine glycerophosphohydrolase (MNXR2803_i), EC 3.1.4.2, 3.1.4.46
   H2O + sn-glycero-3-phosphoethanolamine zwitterion <=> H(+) + ethanolamine + sn-glycerol 3-phosphate(2-)  (intracellular)
   Genes: TOL2_C02950

6. ethanolamine ammonia-lyase (acetaldehyde-forming) (MNXR1921_i), EC 4.3.1.7
   NH4(+) + acetaldehyde <=> ethanolamine  (intracellular)
   Genes: TOL2_C04300

7. L-1-phosphatidylethanolamine:L-serine phosphatidyltransferase (MNXR57369_i), EC 2.7.8.29
   ethanolamine + 3-sn-phosphatidyl-L-serine <=> sn-glycero-3-phosphoethanolamine zwitterion + L-serine  (intracellular)
   Genes: TOL2_C13690

8. Phsophatidyl-L-serine carboxy-lyase (MNXR56304_i), EC 4.1.1.65
   H(+) + 3-sn-phosphatidyl-L-serine <=> CO(2) + sn-glycero-3-phosphoethanolamine zwitterion  (intracellular)
   Genes: TOL2_C13690

9. sn-Glycerol-3-phosphate:NAD+ 2-oxidoreductase (MNXR2438_i), EC 1.1.1.261, 1.1.1.8, 1.1.1.94
   H(+) + NADH(2-) + glycerone phosphate <=> sn-glycerol 3-phosphate(2-) + NAD(+)  (intracellular)
   Genes: TOL2_C16120

10. sn-Glycerol-3-phosphate:NADP+ 2-oxidoreductase (MNXR2439_i), EC 1.1.1.261, 1.1.1.94
   H(+) + NADPH + glycerone phosphate <=> NADP(+) + sn-glycerol 3-phosphate(2-)  (intracellular)
   Genes: TOL2_C16120

11. sn-Glycerol-3-phosphate:(acceptor) 2-oxidoreductase (MNXR55514_i), EC 1.1.5.3, 1.1.99.5
   H(+) + sn-glycerol 3-phosphate(2-) + FAD <=> H(+) + FADH2 + glycerone phosphate  (intracellular)
   Genes: TOL2_C02940 or TOL2_C28450

12. Phosphatidylglycerophosphate phosphohydrolase (MNXR56093_i), EC 3.1.3.27
   H2O + 3-(3-sn-phosphatidyl)-sn-glycerol 1-phosphate <=> sn-glycerol 3-phosphate(2-) + phosphate  (intracellular)
   Genes: TOL2_C29740

13. sn-Glycero-3-phosphocholine glycerophosphohydrolase (MNXR2802_i), EC 3.1.4.2, 3.1.4.46
   H2O + L-alpha-glycerophosphocholine <=> H(+) + sn-glycerol 3-phosphate(2-) + choline  (intracellular)
   Genes: TOL2_C02950

Genes: TOL2_C13700, TOL2_C26630, TOL2_C37960, TOL2_C14840, TOL2_C19840, TOL2_C38360, TOL2_C31460, TOL2_C02950, TOL2_C16120, TOL2_C02940, TOL2_C28450, TOL2_C04300, TOL2_C29740, TOL2_C16400, TOL2_C13690